# Tyrosine metabolism - Burkholderia thailandensis E444
KEGG pathway btj00350
Organism: Burkholderia thailandensis E444 (Prokaryotes > Bacteria > Betaproteobacteria > Burkholderia)
Projected from a reference pathway through KEGG orthologs, so not all of it need apply to this organism.
Class: Metabolism > Amino acid metabolism

Tyrosine degradation, tyrosine => homogentisate (module M00044, complete in this genome):
Step 1: L-Tyrosine <=> 3-(4-Hydroxyphenyl)pyruvate. L-Tyrosine + 2-Oxoglutarate <=> 3-(4-Hydroxyphenyl)pyruvate + L-Glutamate (R00734, EC 2.6.1.57, 2.6.1.9). Catalysed by histidinol-phosphate aminotransferase: hisC (BTJ_1994), hisC (BTJ_2770); aromatic-amino-acid transaminase: tyrB (BTJ_3505), BTJ_3967, tyrB (BTJ_4223).
Step 2: 3-(4-Hydroxyphenyl)pyruvate => Homogentisate. 3-(4-Hydroxyphenyl)pyruvate + Oxygen <=> Homogentisate + CO2 (R02521, EC 1.13.11.27). Catalysed by 4-hydroxyphenylpyruvate dioxygenase: hppD (BTJ_2653), BTJ_5491.
Step 3: Homogentisate => 4-Maleylacetoacetate. Homogentisate + Oxygen <=> 4-Maleylacetoacetate (R02519, EC 1.13.11.5). Catalysed by homogentisate 1,2-dioxygenase: hmgA (BTJ_3159).
Step 4: 4-Maleylacetoacetate <=> 4-Fumarylacetoacetate (R03181, EC 5.2.1.2). Catalysed by maleylacetoacetate isomerase: maiA (BTJ_1999).
Step 5: 4-Fumarylacetoacetate => Acetoacetate + Fumarate. Acetoacetate + Fumarate <=> 4-Fumarylacetoacetate + H2O (R01364, EC 3.7.1.2). Catalysed by fumarylacetoacetase: fahA (BTJ_3160); fumarylacetoacetate (FAA) hydrolase: BTJ_2102.

Homoprotocatechuate degradation, homoprotocatechuate => 2-oxohept-3-enedioate (module M00533, partly present):
Step 1: 3,4-Dihydroxyphenylacetate <=> 2-Hydroxy-5-carboxymethylmuconate semialdehyde. 3,4-Dihydroxyphenylacetate + Oxygen <=> 2-Hydroxy-5-carboxymethylmuconate semialdehyde (R03303, EC 1.13.11.15). Catalysed by 3,4-dihydroxyphenylacetate 2,3-dioxygenase: hpaD (BTJ_3647).
Step 2: 2-Hydroxy-5-carboxymethylmuconate semialdehyde <=> 5-Carboxymethyl-2-hydroxymuconate. 2-Hydroxy-5-carboxymethylmuconate semialdehyde + NAD+ + H2O <=> 5-Carboxymethyl-2-hydroxymuconate + NADH + H+ (R04418, EC 1.2.1.60). Catalysed by 5-carboxymethyl-2-hydroxymuconic-semialdehyde dehydrogenase: hpaE (BTJ_3648).
Step 3: 5-Carboxymethyl-2-hydroxymuconate <=> 5-Carboxy-2-oxohept-3-enedioate (R04379, EC 5.3.3.10). Catalysed by 5-carboxymethyl-2-hydroxymuconate isomerase: hpcD (BTJ_3646).
Step 4: 5-Carboxy-2-oxohept-3-enedioate => 2-Hydroxyhepta-2,4-dienedioate. Reaction R04380. No gene is listed for this step.
Step 5: 2-Hydroxyhepta-2,4-dienedioate <=> 2-Oxohept-3-enedioate. Reaction R04134. No gene is listed for this step.

Further reactions:
- L-Tyrosine => 3,4-Dihydroxy-L-phenylalanine. L-Tyrosine + Oxygen <=> 3,4-Dihydroxy-L-phenylalanine + H2O (R00731, EC 1.14.18.1). Catalysed by tyrosinase: melO (BTJ_4973).
- 3,4-Dihydroxyphenylacetaldehyde => 3,4-Dihydroxyphenylacetate. 3,4-Dihydroxyphenylacetaldehyde + NAD+ + H2O <=> 3,4-Dihydroxyphenylacetate + NADH + H+ (R03300, EC 1.2.1.39). Catalysed by phenylacetaldehyde dehydrogenase: BTJ_2376, feaB (BTJ_3451), BTJ_4660.
- 5,6-Dihydroxyindole => Indole-5,6-quinone. 2 5,6-Dihydroxyindole + Oxygen <=> 2 Indole-5,6-quinone + 2 H2O (R04884, EC 1.14.18.1). Catalysed by tyrosinase: melO.
- 4-Hydroxyphenylacetaldehyde <=> 4-Hydroxyphenylacetate. 4-Hydroxyphenylacetaldehyde + NAD+ + H2O <=> 4-Hydroxyphenylacetate + NADH + H+ (R02695, EC 1.2.1.39). Catalysed by phenylacetaldehyde dehydrogenase: BTJ_2376, feaB, BTJ_4660.
- 3-Fumarylpyruvate => Pyruvate + Fumarate. 3-Fumarylpyruvate + H2O <=> Fumarate + Pyruvate (R01085, EC 3.7.1.20). Catalysed by fumarylpyruvate hydrolase: BTJ_5618.
- 4-Hydroxyphenylacetate => 3,4-Dihydroxyphenylacetate. 4-Hydroxyphenylacetate + Oxygen + NADH + H+ <=> 3,4-Dihydroxyphenylacetate + NAD+ + H2O (R02698, EC 1.14.14.9). Catalysed by flavin reductase (NADH): hpaC (BTJ_4646).
- L-Tyrosine => Dopaquinone. 3,4-Dihydroxy-L-phenylalanine + L-Tyrosine + Oxygen <=> Dopaquinone + 3,4-Dihydroxy-L-phenylalanine + H2O (R02078, EC 1.14.18.1). Catalysed by tyrosinase: melO.
- 2-Hydroxyhepta-2,4-dienedioate => 2,4-Dihydroxyhept-2-enedioate. 2-Hydroxyhepta-2,4-dienedioate + H2O <=> 2,4-Dihydroxyhept-2-enedioate (R06897, EC 4.2.1.-). Catalysed by 2-oxo-hept-3-ene-1,7-dioate hydratase: hpaH (BTJ_3645).
- 2,4-Dihydroxyhept-2-enedioate => Succinate semialdehyde. Succinate semialdehyde + Pyruvate <=> 2,4-Dihydroxyhept-2-enedioate (R01647, EC 4.1.2.52). Catalysed by 4-hydroxy-2-oxoheptanedioate aldolase: hpaI (BTJ_3644).
- Succinate semialdehyde => Succinate. Succinate semialdehyde + NAD+ + H2O <=> Succinate + NADH + H+ (R00713, EC 1.2.1.16). Catalysed by succinate-semialdehyde dehydrogenase / glutarate-semialdehyde dehydrogenase: gabD (BTJ_4056).
- Succinate semialdehyde => Succinate. Succinate semialdehyde + NADP+ + H2O <=> Succinate + NADPH + H+ (R00714, EC 1.2.1.16, 1.2.1.79). Catalysed by succinate-semialdehyde dehydrogenase / glutarate-semialdehyde dehydrogenase: gabD.
- 2-Oxohept-3-enedioate => 2,4-Dihydroxyhept-2-enedioate. 2-Oxohept-3-enedioate + H2O <=> 2,4-Dihydroxyhept-2-enedioate (R04132, EC 4.2.1.-). Catalysed by 2-oxo-hept-3-ene-1,7-dioate hydratase: hpaH.
- 3-Hydroxyphenylacetate => 3,4-Dihydroxyphenylacetate. 3-Hydroxyphenylacetate + Oxygen + NADH + H+ <=> 3,4-Dihydroxyphenylacetate + NAD+ + H2O (R03299, EC 1.14.14.9). Catalysed by flavin reductase (NADH): hpaC.
- 3,4-Dihydroxyphenylethyleneglycol <=> 3,4-Dihydroxymandelaldehyde. 3,4-Dihydroxyphenylethyleneglycol + NAD+ <=> 3,4-Dihydroxymandelaldehyde + NADH + H+ (R04880, EC 1.1.1.1). Catalysed by S-(hydroxymethyl)glutathione dehydrogenase / alcohol dehydrogenase: BTJ_1740; alcohol dehydrogenase, propanol-preferring: BTJ_4755, BTJ_4784; alcohol dehydrogenase: BTJ_774.

Compounds on the reference map, across all species:
Pyruvate; Succinate; L-Tyrosine; Fumarate; Phenol; Acetoacetate; Succinate semialdehyde; 3,4-Dihydroxy-L-phenylalanine; Tyramine; Hydroquinone; Homogentisate; L-Noradrenaline; 2,5-Dihydroxybenzoate; 4-Hydroxyphenylacetate; L-Adrenaline; 4-Coumarate; Dopaquinone; 4-Maleylacetoacetate; 3,5-Diiodo-L-tyrosine; 4-Fumarylacetoacetate; 3,4-Dihydroxyphenylacetate; 3-(4-Hydroxyphenyl)pyruvate; Maleic acid; L-Dopachrome; Thyroxine; Rosmarinate; Maleylpyruvate; N-Methyltyramine; Triiodothyronine; 3-Fumarylpyruvate; 3-Iodo-L-tyrosine; 2-Oxohept-3-enedioate; 4-Chlorophenylacetate; Dopamine; 4-Hydroxyphenylacetaldehyde; (R)-3-(4-Hydroxyphenyl)lactate; 3,4-Dihydroxyphenylacetaldehyde; 3-(3,4-Dihydroxyphenyl)pyruvate; 5-Carboxy-2-oxohept-3-enedioate; 5,6-Dihydroxyindole-2-carboxylate; 5-Carboxymethyl-2-hydroxymuconate; 3-Amino-3-(4-hydroxyphenyl)propanoate; 2-Hydroxy-5-carboxymethylmuconate semialdehyde; 4-(L-Alanin-3-yl)-2-hydroxy-cis,cis-muconate 6-semialdehyde; 5-(L-Alanin-3-yl)-2-hydroxy-cis,cis-muconate 6-semialdehyde; 4-Hydroxyphenylacetyl-CoA; 2-Hydroxy-3-(4-hydroxyphenyl)propenoate; 3,4-Dihydroxyphenylethyleneglycol; 3,4-Dihydroxymandelaldehyde; 5,6-Dihydroxyindole; Indole-5,6-quinone; 3,4-Dihydroxymandelate; 3-Methoxy-4-hydroxyphenylacetaldehyde; Homovanillate; 3-Methoxy-4-hydroxyphenylglycolaldehyde; 3-Methoxy-4-hydroxymandelate; Gentisate aldehyde; 3-Methoxytyramine; L-Metanephrine; L-Normetanephrine; 3-Hydroxyphenylacetate; 3-Methoxy-4-hydroxyphenylethyleneglycol; 4-Hydroxyphenylacetylglutamic acid; p-Hydroxyphenylacetylglycine; 2-Hydroxyhepta-2,4-dienedioate; 2-Carboxy-2,3-dihydro-5,6-dihydroxyindole; 4-Hydroxyphenylethanol; Salidroside; Stizolobate; Stizolobinate; Hordenine; 2,4-Dihydroxyhept-2-enedioate; 3,4-Dihydroxyphenylpropanoate; Cysteinyldopa; Phaeomelanin; Eumelanin; 5,6-Indolequinone-2-carboxylic acid; (R)-3-(3,4-Dihydroxyphenyl)lactate; Atromentin

Modules complete in this genome:
- Tyrosine degradation, tyrosine => homogentisate (M00044)

Related pathways:
- Citrate cycle (TCA cycle); Phenylalanine metabolism; Phenylalanine, tyrosine and tryptophan biosynthesis; Pyruvate metabolism; Dioxin degradation; Butanoate metabolism
